Pyrimidine metabolism in Methanothermus fervidus (strain ATCC 43054 / DSM 2088 / JCM 10308 / V24 S)
Subsystem of Path2Models BMID000000140311, a genome-scale metabolic model of Methanothermus fervidus (strain ATCC 43054 / DSM 2088 / JCM 10308 / V24 S). It holds 48 reactions and 62 genes.
The model assigns no subsystems; reactions are grouped by the KEGG pathway of their KEGG reaction, so a group may be only a fragment of its pathway. Arrows are two-way because the pipeline did not curate directions.

reaction | equation | compartment | EC | gene rule | PMID
MNXR56029_i: ATP:UMP phosphotransferase | UDP + ADP <=> ATP + UMP(2-) | intracellular | 2.7.4.14, 2.7.4.22, 2.7.4.25, 2.7.4.4 | pyrH [Mfer_0914] or MFER_RS04475 [Mfer_0880] or MetaCyc_GC24_605_MONOMER or MetaCyc_GC24_686_MONOMER or MetaCyc_GC24_932_MONOMER or MetaCyc_GC24_950_MONOMER or MetaCyc_GC24_914_MONOMER | -
MNXR3875_i: Uridine 5'-monophosphate phosphohydrolase | H2O + UMP(2-) <=> uridine + phosphate | intracellular | 3.1.3.1, 3.1.3.2, 3.1.3.25, 3.1.3.31, 3.1.3.5, 3.1.4.16 | surE [Mfer_0634] | -
MNXR56043_i: GTP:uridine 5'-phosphotransferase | H(+) + uridine + GTP <=> H(+) + GDP(2-) + UMP(2-) | intracellular | 2.7.1.48 | - | -
MNXR55181_i: GTP:cytidine 5'-phosphotransferase | H(+) + cytidine + GTP <=> H(+) + GDP(2-) + CMP | intracellular | 2.7.1.-, 2.7.1.48 | - | -
MNXR3967_i: orotidine-5'-phosphate carboxy-lyase (UMP-forming) | H(+) + orotidine 5'-phosphate(3-) <=> CO(2) + UMP(2-) | intracellular | 4.1.1.23 | pyrF [Mfer_0086] or MetaCyc_GC24_94_MONOMER | -
MNXR3903_i: Uridine triphosphate pyrophosphohydrolase | H(+) + diphosphate(3-) + UMP(2-) <=> UTP (3-) + H2O | intracellular | 3.1.3.31, 3.1.4.1, 3.6.1.19, 3.6.1.23, 3.6.1.8, 3.6.1.9 | MFER_RS04625 [Mfer_0908] | -
MNXR59158_i: UTP:RNA uridylyltransferase | diphosphate(3-) + A 3'-phosphopolynucleotide <=> UTP (3-) + A 3'-phosphopolynucleotide | intracellular | 2.7.7.48, 2.7.7.52, 2.7.7.6 | spt4 [Mfer_0441] or MFER_RS02230 [Mfer_0442] or rpoA2 [Mfer_0650] or MFER_RS03300 [Mfer_0651] or rpoB [Mfer_0652] or MFER_RS03310 [Mfer_0653] or MFER_RS03315 [Mfer_0654] or MFER_RS04215 [Mfer_0827] or MFER_RS04510 [Mfer_0886] or MFER_RS04530 [Mfer_0890] or MFER_RS04540 [Mfer_0891] or MFER_RS05120 [Mfer_1008] or MFER_RS05155 [Mfer_1015] or MFER_RS05170 [Mfer_1018] | -
MNXR59157_i: CTP:RNA cytidylyltransferase (DNA-directed) | A 3'-phosphopolynucleotide + CTP(3-) <=> diphosphate(3-) + A 3'-phosphopolynucleotide | intracellular | 2.7.7.48, 2.7.7.6 | spt4 [Mfer_0441] or MFER_RS02230 [Mfer_0442] or rpoA2 [Mfer_0650] or MFER_RS03300 [Mfer_0651] or rpoB [Mfer_0652] or MFER_RS03310 [Mfer_0653] or MFER_RS03315 [Mfer_0654] or MFER_RS04215 [Mfer_0827] or MFER_RS04510 [Mfer_0886] or MFER_RS04530 [Mfer_0890] or MFER_RS04540 [Mfer_0891] or MFER_RS05120 [Mfer_1008] or MFER_RS05155 [Mfer_1015] or MFER_RS05170 [Mfer_1018] | -
MNXR55810_i: Orotidine-5'-phosphate:diphosphate phospho-alpha-D-ribosyl-transferase | orotate + 5-phosphoribosyl diphosphate <=> diphosphate(3-) + orotidine 5'-phosphate(3-) | intracellular | 2.4.2.10 | pyrE [Mfer_0136] or MFER_RS06205 [Mfer_1208] or MetaCyc_GC24_145_MONOMER | -
MNXR14584_i: Deoxycytidine triphosphate:DNA deoxynucleotidyltransferase (DNA-directed) | diphosphate(3-) + DNA <=> dCTP(3-) + DNA | intracellular | 2.7.7.7 | MFER_RS01140 [Mfer_0221] or MFER_RS03065 [Mfer_0605] or polC [Mfer_0848] or MFER_RS04605 [Mfer_0904] or MFER_RS06095 [Mfer_1187] | -
MNXR4649_i: 2'-Deoxyuridine 5'-triphosphate:oxydized-thioredoxin 2'-oxidoreductase | thioredoxin + CTP(3-) <=> thioredoxin disulfide + H2O + dCTP(3-) | intracellular | 1.17.4.2 | nrdD [Mfer_1068] | -
MNXR55764_i: ATP:dCDP phosphotransferase | H(+) + ATP + dCDP <=> dCTP(3-) + ADP | intracellular | 2.7.4.6 | ndk [Mfer_0449] or MetaCyc_GC24_465_MONOMER | -
MNXR1475_i: dCTP aminohydrolase | H(+) + H2O + dCTP(3-) <=> NH4(+) + dUTP(3-) | intracellular | 3.5.4.13, 3.5.4.14 | dcd [Mfer_0231] or MetaCyc_GC24_244_MONOMER | -
MNXR4651_i: 2'-Deoxyuridine 5'-triphosphate:oxydized-thioredoxin 2'-oxidoreductase | thioredoxin disulfide + H2O + dUTP(3-) <=> UTP (3-) + thioredoxin | intracellular | 1.17.4.2 | nrdD [Mfer_1068] | -
MNXR55892_i: 2'-Deoxyuridine 5'-diphosphate:oxidized-thioredoxin 2'-oxidoreductase | thioredoxin + UDP <=> thioredoxin disulfide + H2O + dUDP | intracellular | 1.17.4.1 | MFER_RS06250 [Mfer_1217] | -
MNXR55763_i: ATP:dUDP phosphotransferase | H(+) + ATP + dUDP <=> dUTP(3-) + ADP | intracellular | 2.7.4.6 | ndk [Mfer_0449] | -
MNXR1816_i: dUTP nucleotidohydrolase | H2O + dUTP(3-) <=> H(+) + diphosphate(3-) + dUMP | intracellular | 3.6.1.19, 3.6.1.23 | MFER_RS03745 [Mfer_0736] or MFER_RS04625 [Mfer_0908] | -
MNXR56041_i: ATP:dUMP phosphotransferase | dUDP + ADP <=> dUMP + ATP | intracellular | 2.7.4.14, 2.7.4.22, 2.7.4.25, 2.7.4.4, 2.7.4.9, 2.7.4.- | tmk [Mfer_0431] or tmk [Mfer_0800] | -
MNXR5095_i: 5,10-Methylenetetrahydrofolate:dUMP C-methyltransferase | (6R)-5,10-methylenetetrahydrofolate + dUMP <=> dTMP + dihydrofolate(2-) | intracellular | 2.1.1.45 | MFER_RS01305 [Mfer_0255] | -
MNXR55303_i: ATP:dTMP phosphotransferase | dTDP + ADP <=> dTMP + ATP | intracellular | 2.7.4.12, 2.7.4.9 | tmk [Mfer_0431] or tmk [Mfer_0800] or MetaCyc_GC24_447_MONOMER or MetaCyc_GC24_833_MONOMER | -
MNXR3878_i: Thymidylate 5'-phosphohydrolase | H2O + dTMP <=> thymidine + phosphate | intracellular | 3.1.3.35, 3.1.3.5 | surE [Mfer_0634] | -
MNXR14585_i: deoxythymidine triphosphate:DNA deoxynucleotidyltransferase (DNA-directed) | diphosphate(3-) + DNA <=> dTTP(3-) + DNA | intracellular | 2.7.7.7 | MFER_RS01140 [Mfer_0221] or MFER_RS03065 [Mfer_0605] or polC [Mfer_0848] or MFER_RS04605 [Mfer_0904] or MFER_RS06095 [Mfer_1187] | -
MNXR55761_i: ATP:dTDP phosphotransferase | H(+) + dTDP + ATP <=> dTTP(3-) + ADP | intracellular | 2.7.4.6 | ndk [Mfer_0449] or MetaCyc_GC24_465_MONOMER | -
MNXR56037_i: UMP:diphosphate phospho-alpha-D-ribosyltransferase | uracil + 5-phosphoribosyl diphosphate <=> diphosphate(3-) + UMP(2-) | intracellular | 2.4.2.9 | - | -
MNXR5117_i: NADPH:oxidized-thioredoxin oxidoreductase | H(+) + thioredoxin disulfide + NADPH <=> thioredoxin + NADP(+) | intracellular | 1.6.4.5, 1.8.1.9 | trxB [Mfer_0509] or MetaCyc_GC24_532_MONOMER | -
MNXR55890_i: 2'-Deoxycytidine diphosphate:oxidized-thioredoxin 2'-oxidoreductase | thioredoxin + CDP <=> thioredoxin disulfide + H2O + dCDP | intracellular | 1.17.4.1 | MFER_RS06250 [Mfer_1217] or MetaCyc_GC24_1264_MONOMER | -
MNXR55188_i: ATP:dCMP phosphotransferase | dCDP + ADP <=> dCMP(2-) + ATP | intracellular | 2.7.4.14, 2.7.4.25, 2.7.4.- | MFER_RS04475 [Mfer_0880] or MetaCyc_GC24_686_MONOMER or MetaCyc_GC24_914_MONOMER | -
MNXR3876_i: 2'-Deoxycytidine 5'-monophosphate phosphohydrolase | H2O + dCMP(2-) <=> 2'-deoxycytidine + phosphate | intracellular | 3.1.3.-, 3.1.3.5 | surE [Mfer_0634] | -
MNXR55753_i: dCDP nucleotidohydrolase | H2O + dCDP <=> H(+) + dCMP(2-) + phosphate | intracellular | 3.6.1.12, 3.6.1.15, 3.6.1.19, 3.6.1.6, 3.6.1.9 | MFER_RS04475 [Mfer_0880] | -
MNXR55759_i: ATP:UDP phosphotransferase | H(+) + UDP + ATP <=> UTP (3-) + ADP | intracellular | 2.7.4.6 | ndk [Mfer_0449] or MetaCyc_GC24_465_MONOMER | -
MNXR1476_i: CTP aminohydrolase | H(+) + H2O + CTP(3-) <=> UTP (3-) + NH4(+) | intracellular | 3.5.4.13 | dcd [Mfer_0231] | -
MNXR1317_i: UTP:ammonia ligase (ADP-forming) | 2 H(+) + CTP(3-) + ADP + phosphate <=> UTP (3-) + NH4(+) + ATP | intracellular | 6.3.4.2 | MFER_RS02135 [Mfer_0423] | -
MNXR1306_i: Cytosine aminohydrolase | H(+) + H2O + cytosine <=> NH4(+) + uracil | intracellular | 3.5.4.1 | - | -
MNXR1374_i: Cytidine aminohydrolase | H(+) + H2O + cytidine <=> NH4(+) + uridine | intracellular | 3.5.4.5 | - | -
MNXR4548_i: Uridine:phosphate alpha-D-ribosyltransferase | uridine + phosphate <=> uracil + alpha-D-ribose 1-phosphate(2-) | intracellular | 2.4.2.2, 2.4.2.3 | - | -
MNXR56054_i: uracil hydro-lyase (adding D-ribose 5-phosphate;pseudouridine-5'-phosphate-forming) | H2O + pseudouridine 5'-phosphate(2-) <=> uracil + D-ribose 5-phosphate | intracellular | 3.2.-.-, 4.2.1.70 | MetaCyc_GC24_916_MONOMER | -
MNXR32700_i: UTP:L-glutamine amido-ligase (ADP-forming) | 2 H(+) + CTP(3-) + ADP + L-glutamate + phosphate <=> UTP (3-) + H2O + ATP + L-glutamine zwitterion | intracellular | 6.3.4.2 | MFER_RS02135 [Mfer_0423] or MetaCyc_GC24_439_MONOMER | -
MNXR33037_i: hydrogen-carbonate:L-glutamine amido-ligase (ADP-forming, carbamate-phosphorylating) | H2O + 2 ATP + L-glutamine zwitterion + bicarbonate <=> 2 H(+) + carbamoyl phosphate(2-) + 2 ADP + L-glutamate + phosphate | intracellular | 6.3.5.5 | carA [Mfer_0301] or carB [Mfer_0302] or MetaCyc_GC24_315_MONOMER or MetaCyc_GC24_314_MONOMER | -
MNXR856_i: carbamoyl-phosphate:L-aspartate carbamoyltransferase | H(+) + N-carbamoyl-L-aspartate(2-) + phosphate <=> carbamoyl phosphate(2-) + L-aspartate(1-) | intracellular | 2.1.3.2 | pyrB [Mfer_0003] or pyrI [Mfer_1167] or MetaCyc_GC24_1213_MONOMER or MetaCyc_GC24_3_MONOMER | -
MNXR55756_i: UTP phosphohydrolase | H(+) + H(+) + UDP + phosphate <=> UTP (3-) + H2O | intracellular | 3.1.3.31, 3.1.3.8, 3.6.1.15, 3.6.1.28, 3.6.1.3, 3.6.1.39, 3.6.1.5, 3.6.1.6, 3.6.1.9, 3.6.3.44, 3.6.4.1, 3.6.4.12, 3.6.4.13, 3.6.4.2, 3.6.4.8, 3.6.4.9 | - | -
MNXR9364_i: (S)-dihydroorotate:fumarate oxidoreductase | orotate + succinate(2-) <=> (S)-dihydroorotate + fumarate(2-) | intracellular | 1.3.98.1 | MFER_RS05925 [Mfer_1154] or MetaCyc_GC24_1200_MONOMER | -
MNXR1576_i: (S)-dihydroorotate amidohydrolase | H2O + (S)-dihydroorotate <=> H(+) + N-carbamoyl-L-aspartate(2-) | intracellular | 3.5.2.3 | MFER_RS03550 [Mfer_0697] or MetaCyc_GC24_726_MONOMER | -
MNXR59294_i: (S)-dihydroorotate:quinone oxidoreductase | orotate + a quinol <=> a quinone + (S)-dihydroorotate | intracellular | 1.3.5.2 | MFER_RS05925 [Mfer_1154] | -
MNXR5700_i: (S)-dihydroorotate:NAD+ oxidoreductase | H(+) + NADH(2-) + orotate <=> (S)-dihydroorotate + NAD(+) | intracellular | 1.3.1.14, 1.3.3.2, 1.3.99.11 | MFER_RS05925 [Mfer_1154] | -
MNXR3877_i: Cytidine-5'-monophosphate phosphohydrolase | H2O + CMP <=> cytidine + phosphate | intracellular | 3.1.3.1, 3.1.3.2, 3.1.3.5 | surE [Mfer_0634] | -
MNXR55760_i: ATP:CDP phosphotransferase | H(+) + CDP + ATP <=> CTP(3-) + ADP | intracellular | 2.7.4.3, 2.7.4.6 | ndk [Mfer_0449] or MetaCyc_GC24_465_MONOMER | -
MNXR55788_i: CTP phosphohydrolase | H2O + CTP(3-) <=> H(+) + CDP + phosphate | intracellular | 3.1.3.2, 3.1.3.8, 3.1.4.16, 3.1.4.37, 3.6.1.15, 3.6.1.28, 3.6.1.3, 3.6.1.5, 3.6.1.6, 3.6.1.9, 3.6.3.44, 3.6.4.1, 3.6.4.12, 3.6.4.13, 3.6.4.2, 3.6.4.8, 3.6.4.9 | - | -
MNXR55182_i: ATP:CMP phosphotransferase | CDP + ADP <=> ATP + CMP | intracellular | 2.7.4.14, 2.7.4.25, 2.7.4.3 | MFER_RS04475 [Mfer_0880] or MetaCyc_GC24_686_MONOMER or MetaCyc_GC24_914_MONOMER | -

Genes: MFER_RS06250, pyrH, MFER_RS04475, MetaCyc_GC24_605_MONOMER, MetaCyc_GC24_686_MONOMER, MetaCyc_GC24_932_MONOMER, MetaCyc_GC24_950_MONOMER, MetaCyc_GC24_914_MONOMER, carA, carB, MetaCyc_GC24_315_MONOMER, MetaCyc_GC24_314_MONOMER, pyrB, pyrI, MetaCyc_GC24_1213_MONOMER, MetaCyc_GC24_3_MONOMER, MFER_RS03550, MetaCyc_GC24_726_MONOMER, MFER_RS05925, MetaCyc_GC24_1200_MONOMER, pyrE, MFER_RS06205, MetaCyc_GC24_145_MONOMER, spt4, MFER_RS02230, rpoA2, MFER_RS03300, rpoB, MFER_RS03310, MFER_RS03315, MFER_RS04215, MFER_RS04510, MFER_RS04530, MFER_RS04540, MFER_RS05120, MFER_RS05155, MFER_RS05170, ndk, MetaCyc_GC24_465_MONOMER, dcd, MFER_RS02135, MetaCyc_GC24_439_MONOMER, surE, trxB, MetaCyc_GC24_532_MONOMER, nrdD, MetaCyc_GC24_1264_MONOMER, MetaCyc_GC24_244_MONOMER, MFER_RS01140, MFER_RS03065, polC, MFER_RS04605, MFER_RS06095, MFER_RS03745, MFER_RS04625, tmk, MFER_RS01305, MetaCyc_GC24_447_MONOMER, MetaCyc_GC24_833_MONOMER, pyrF, MetaCyc_GC24_94_MONOMER, MetaCyc_GC24_916_MONOMER